One subsystem of 2775506928_genes (wtscott31/megasphaera-mjr8396c-gem), a genome-scale metabolic model of Megasphaera sp. MJR8396C: 5 reactions and 10 genes.

- Propionate + Lactoyl-CoA <=> H+ + L-Lactate + Propionyl-CoA in the cytosol. lactoyl-CoA:propanoate CoA-transferase (EC 2.8.3.1), encoded by 2776383190 or 2776383352.
- Acetyl-CoA + Propionate <=> Acetate + Propionyl-CoA in the cytosol. Acetyl-CoA:propanoate CoA-transferase (EC 2.8.3.1), encoded by 2776383190 or 2776383352.
- Acetate + Lactoyl-CoA <=> H+ + L-Lactate + Acetyl-CoA in the cytosol. rxn03798 (EC 2.8.3.1), encoded by 2776383190 or 2776383352.
- NADP + 1,2-Propanediol <=> H+ + NADPH + Lactaldehyde in the cytosol. Propane-1,2-diol:NAD+ 1-oxidoreductase (EC 1.1.1.21), encoded by 2776381394 or 2776381395 or 2776381810 or 2776382137 or 2776382851 or 2776382938 or 2776382940 or 2776383433.
- NADP + (2S)-propane-1,2-diol <=> H+ + NADPH + L-Lactaldehyde in the cytosol. Propane-1,2-diol:NAD+ 1-oxidoreductase (EC 1.1.1.21), encoded by 2776381394 or 2776381395 or 2776381810 or 2776382137 or 2776382851 or 2776382938 or 2776382940 or 2776383433.

Subsystem: 1,2-propanediol biosynthesis from lactate (engineered)